Selenoamino acid metabolism in Acinetobacter baumannii strain 470.1867
Subsystem of iCN718 strain model 470.1867, a genome-scale metabolic model of Acinetobacter baumannii strain 470.1867. It holds 7 reactions and 8 genes.

1. Selenocystathionine L-homocysteine-lyase (deaminating), cytosol, EC 4.4.1.8
   H2O + Selenocystathionine → H+ + Ammonium + Pyruvate + Selenohomocysteine  (cytosol)
   Genes: ABAYE0405

2. Se-Adenosylselenohomocysteine hydrolase, EC 3.3.1.1
   H2O + Se-Adenosylselenohomocysteine ⇌ Adenosine + H+ + Selenohomocysteine  (cytosol)
   Genes: ABAYE1142

3. Se-Adenosylselenohomocysteine hydrolase, EC 3.3.1.1
   H2O + Se-Adenosylselenohomocysteine → Adenosine + Selenohomocysteine  (cytosol)

4. Selenomethionine adenosyltransferase, EC 2.5.1.6
   ATP C10H12N5O13P3 + H2O + Selenomethionine → Phosphate + Diphosphate + Se-Adenosylselenomethionine  (cytosol)
   Genes: ABAYE2118

5. Selenate adenylyltransferase, EC 2.7.7.4
   ATP C10H12N5O13P3 + H+ + Selenate ⇌ Adenylylselenate + Diphosphate  (cytosol)
   Genes: ABAYE2790 and ABAYE2791

6. O3-Acetyl-L-serine acetate-lyase (adding hydrogen sulfide), cytosol, EC 2.5.1.47
   O-Acetyl-L-serine + Selenide → Acetate + 2 H+ + Selenocysteine  (cytosol)
   Genes: ABAYE3184 or ABAYE3696

7. Selenocysteine lyase (nadph)
   Nicotinamide adenine dinucleotide phosphate - reduced + Selenocysteine ⇌ L-Alanine + Nicotinamide adenine dinucleotide phosphate + Selenide  (cytosol)
   Genes: ABAYE2250